SRR9222338.asm1 (Gibbons-Lab/2021_microbiome_course_data): Heavy Metal Tolerance
Organism: an organism or community that the file does not name
4 reactions and 1 gene.
The model file names no subsystems; reactions are grouped by the subsystem or pathway that their identifiers have in BiGG, VMH, KEGG or MetaCyc, so a group may be only a fragment of its pathway.

1. Cadmium  Cd2  transport out via proton antiport  cytosolexternal
   Cadmium [cytosol] + H+ [periplasm] → Cadmium [extracellular space] + H+ [cytosol]
   Genes: k79_1596_26

2. Cadmium  Cd2  transport out via proton antiport  periplasmexternal
   Cadmium [periplasm] + H+ [periplasm] → Cadmium [extracellular space] + H+ [cytosol]
   Genes: k79_1596_26

3. Zinc  Zn2  transport out via proton antiport  cytosolexternal
   H+ [periplasm] + Zinc [cytosol] → H+ [cytosol] + Zinc [extracellular space]
   Genes: k79_1596_26

4. Zinc  Zn2  transport out via proton antiport  periplasmexternal
   H+ [periplasm] + Zinc [periplasm] → H+ [cytosol] + Zinc [extracellular space]
   Genes: k79_1596_26